Vitamin B6 metabolism in Clostridium sp. MD294
Subsystem of Clostridium_sp__ASF356_SEED_model (gregmedlock/bagm), a genome-scale metabolic model of Clostridium sp. MD294. It holds 9 reactions and 5 genes.
The model file names no subsystems; reactions are grouped by the subsystem or pathway that their identifiers have in BiGG, VMH, KEGG or MetaCyc, so a group may be only a fragment of its pathway.

reaction | equation | compartment | EC | gene rule | PMID
rxn01331_c0: D-erythrose 4-phosphate:NAD+ oxidoreductase | H2O + NAD + D-Erythrose4-phosphate -> NADH + 2 H+ + 4-Phosphoerythronate | cytosol_0 | 1.2.1.72 | fig|97138.36.peg.1265 | -
rxn03951_c0: NAD-dependent threonine 4-phosphate dehydrogenase | NAD + 4-(Phosphonooxy)-threonine <-> NADH + H+ + 2-Amino-3-oxo-4-phosphonooxybutyrate | cytosol_0 | 1.1.1.262 | fig|97138.36.peg.1976 or fig|97138.36.peg.1976 | -
rxn05116_c0: rxn05116 | H+ + 2-Amino-3-oxo-4-phosphonooxybutyrate -> CO2 + 3-Amino-2-oxopropyl phosphate | cytosol_0 | - | fig|97138.36.peg.1976 | -
rxn00124_c0: ATP:pyridoxal 5'-phosphotransferase | ATP + Pyridoxal <-> ADP + Pyridoxal phosphate + H+ | cytosol_0 | 2.7.1.35 | fig|97138.36.peg.1727 | -
rxn03446_c0: O-Phospho-4-hydroxy-L-threonine phospho-lyase (adding water) | H2O + 4-(Phosphonooxy)-threonine -> Phosphate + 4-Hydroxy-L-threonine | cytosol_0 | 4.2.3.1 | fig|97138.36.peg.2150 | -
rxn01396_c0: ATP pyridoxine 5 phosphotransferase | ATP + Pyridoxol <-> ADP + H+ + Pyridoxine phosphate | cytosol_0 | 2.7.1.-, 2.7.1.35 | fig|97138.36.peg.1727 | -
rxn01807_c0: ATP:pyridoxal 5'-phosphotransferase | ATP + PM <-> ADP + H+ + Pyridoxamine phosphate | cytosol_0 | 2.7.1.35 | fig|97138.36.peg.1727 | -
rxn03445_c0: O-Phospho-4-hydroxy-L-threonine:2-oxoglutarate aminotransferase | 2-Oxoglutarate + 4-(Phosphonooxy)-threonine <-> L-Glutamate + 2-Oxo-3-hydroxy-4-phosphobutanoate | cytosol_0 | 2.6.1.52 | fig|97138.36.peg.2577 | -
rxn05144_c0: Pyridoxal 5 phosphate synthase | Glyceraldehyde3-phosphate + D-Ribulose5-phosphate + L-Glutamine -> Pyridoxal phosphate + 3 H2O + L-Glutamate + Phosphate + H+ | cytosol_0 | - | unknown gene | -